Arginine and proline metabolism in an organism or community that the file does not name
Subsystem of SRR9220554.asm1 (Gibbons-Lab/2021_microbiome_course_data), a genome-scale metabolic model of an organism or community that the file does not name. It holds 30 reactions and 20 genes.
The model file names no subsystems; reactions are grouped by the subsystem or pathway that their identifiers have in BiGG, VMH, KEGG or MetaCyc, so a group may be only a fragment of its pathway.

- 4-Aminobutanoate + 2-Oxoglutarate -> L-Glutamate + Succinic semialdehyde in the cytosol. 4-aminobutyrate transaminase (EC 2.6.1.19), encoded by k141_22_183 or k141_23_282. Rhea 23352, 23353; KEGG R01648; MetaNetX MNXR95186.
- Acetyl-CoA + L-Glutamate -> N-Acetyl-L-glutamate + Coenzyme A + H+ in the cytosol. N-acetylglutamate synthase (EC 2.3.1.1), encoded by k141_22_184 or k141_22_185. Rhea 24292, 24293; KEGG R00259; MetaNetX MNXR95259.
- N-Acetyl-L-glutamate + ATP -> N-Acetyl-L-glutamyl 5-phosphate + ADP in the cytosol. Acetylglutamate kinase (EC 2.7.2.8), encoded by k141_22_184. Rhea 14629, 14630; KEGG R02649; MetaNetX MNXR95256.
- N-Acetyl-L-glutamate 5-semialdehyde + Nicotinamide adenine dinucleotide phosphate + Phosphate <-> N-Acetyl-L-glutamyl 5-phosphate + H+ + Nicotinamide adenine dinucleotide phosphate - reduced in the cytosol. N-acetyl-g-glutamyl-phosphate reductase (EC 1.2.1.38), encoded by k141_22_186. Rhea 21588, 21589; KEGG R03443; MetaNetX MNXR95530.
- N2-Acetyl-L-ornithine + 2-Oxoglutarate <-> N-Acetyl-L-glutamate 5-semialdehyde + L-Glutamate in the cytosol. Acetylornithine transaminase (EC 2.6.1.11), encoded by k141_22_183 or k141_23_282. Rhea 18049, 18050; KEGG R02283; MetaNetX MNXR95388.
- ATP + L-Glutamate -> ADP + L-Glutamate 5-phosphate in the cytosol. Glutamate 5-kinase (EC 2.7.2.11), encoded by k141_22_147 or k141_23_418. Rhea 14877, 14878; KEGG R00239; MetaNetX MNXR100277.
- L-Glutamate 5-phosphate + H+ + Nicotinamide adenine dinucleotide phosphate - reduced -> L-Glutamate 5-semialdehyde + Nicotinamide adenine dinucleotide phosphate + Phosphate in the cytosol. Glutamate-5-semialdehyde dehydrogenase (EC 1.2.1.41), encoded by k141_22_147. Rhea 19541, 19542; KEGG R03313; MetaNetX MNXR99896.
- L-Glutamate 5-semialdehyde -> 1-Pyrroline-5-carboxylate + H2O + H+ in the cytosol. L-glutamate 5-semialdehyde dehydratase (spontaneous), spontaneous (no gene). Rhea 28234, 28235; KEGG R03314; MetaNetX MNXR99897.
- 1-Pyrroline-5-carboxylate + 2 H+ + Nicotinamide adenine dinucleotide phosphate - reduced -> Nicotinamide adenine dinucleotide phosphate + L-Proline in the cytosol. Pyrroline-5-carboxylate reductase (EC 1.5.1.2), encoded by k141_23_14. Rhea 14109, 14110; KEGG R01251; MetaNetX MNXR102302.
- 1-Pyrroline-5-carboxylate + 2 H+ + Nicotinamide adenine dinucleotide - reduced -> Nicotinamide adenine dinucleotide + L-Proline in the cytosol. Pyrroline-5-carboxylate reductase(nadh) (EC 1.5.1.2, 1.5.99.8), encoded by k141_23_14. Rhea 14105, 14106; KEGG R01248; MetaNetX MNXR102303.
- 2-Oxoglutarate + Ornithine <-> L-Glutamate 5-semialdehyde + L-Glutamate in the cytosol. Ornithine transaminase (EC 2.6.1.13), encoded by k141_22_183 or k141_23_282. Rhea 25160, 25161; KEGG R00667; MetaNetX MNXR102220.
- L-Glutamate 5-phosphate + H+ + Nicotinamide adenine dinucleotide - reduced -> L-Glutamate 5-semialdehyde + Nicotinamide adenine dinucleotide + Phosphate in the cytosol. Glutamate 5 semialdehyde dehydrogenase (EC 1.2.1.41), encoded by k141_22_147. MetaNetX MNXR99898.
- H2O + Nicotinamide adenine dinucleotide + Succinic semialdehyde -> 2 H+ + Nicotinamide adenine dinucleotide - reduced + Succinate in the cytosol. Succinate-semialdehyde dehydrogenase (NAD) (EC 1.2.1.16, 1.2.1.24), encoded by k141_23_338. Rhea 13217, 13218; KEGG R00713; MetaNetX MNXR104540.
- H2O + Nicotinamide adenine dinucleotide phosphate + Succinic semialdehyde -> 2 H+ + Nicotinamide adenine dinucleotide phosphate - reduced + Succinate in the cytosol. Succinate-semialdehyde dehydrogenase (NADP) (EC 1.2.1.16, 1.2.1.79), encoded by k141_23_338. Rhea 13213, 13214; KEGG R00714; MetaNetX MNXR104541.
- N2-Acetyl-L-ornithine + H2O -> Acetate + Ornithine in the cytosol. Acetylornithine deacetylase (EC 3.5.1.14, 3.5.1.16), encoded by k141_22_185 or k141_22_242. Rhea 15941, 15942; KEGG R00669; MetaNetX MNXR95377.
- Carbamoyl phosphate + Ornithine <-> L-Citrulline + H+ + Phosphate in the cytosol. Ornithine carbamoyltransferase (EC 2.1.3.3), encoded by k141_22_182. Rhea 19513, 19514; KEGG R01398; MetaNetX MNXR102137.
- L-Aspartate + ATP + L-Citrulline -> AMP + N(omega)-(L-Arginino)succinate + H+ + Diphosphate in the cytosol. Argininosuccinate synthase (EC 6.3.4.5), encoded by k141_22_179 or k141_22_180. Rhea 10932, 10933; KEGG R01954; MetaNetX MNXR138060.
- N(omega)-(L-Arginino)succinate <-> L-Arginine + Fumarate in the cytosol. Argininosuccinate lyase (EC 4.3.2.1), encoded by k141_22_179 or k141_23_79. Rhea 24020, 24021; KEGG R01086; MetaNetX MNXR138059.
- L-Arginine + Pyruvate <-> 2-Oxoarginine + L-Alanine in the cytosol. L Arginine pyruvate transaminase (EC 2.6.1.84), encoded by k141_23_417. Rhea 13833, 13834; KEGG R08197; MetaNetX MNXR96038.
- S-Adenosyl-L-methionine + H+ -> S-Adenosylmethioninamine + CO2 in the cytosol. Adenosylmethionine decarboxylase (EC 4.1.1.50), no gene assigned. Rhea 15981, 15982; KEGG R00178; MetaNetX MNXR95455.
- S-Adenosylmethioninamine + Putrescine -> 5-Methylthioadenosine + H+ + Spermidine in the cytosol. Spermidine synthase (EC 2.5.1.16), no gene assigned. Rhea 12721, 12722; KEGG R01920; MetaNetX MNXR95860.
- 5-Methylthioadenosine + H2O -> 5-Methylthio-D-ribose + Adenine in the cytosol. Methylthioadenosine nucleosidase (EC 3.2.2.16, 3.2.2.9), encoded by k141_23_388. Rhea 13617, 13618; KEGG R01401; MetaNetX MNXR101744.
- 5-Methylthio-D-ribose + ATP -> 5-Methylthio-5-deoxy-D-ribose 1-phosphate + ADP + H+ in the cytosol. 5-methylthioribose kinase (EC 2.7.1.100), no gene assigned. Rhea 22312, 22313; KEGG R04143; MetaNetX MNXR101760.
- 5-Methylthio-5-deoxy-D-ribose 1-phosphate <-> 5-Methylthio-5-deoxy-D-ribulose 1-phosphate in the cytosol. 5-methylthioribose-1-phosphate isomerase (EC 5.3.1.23), no gene assigned. Rhea 19989, 19990; KEGG R04420; MetaNetX MNXR101759.
- 5-Methylthio-5-deoxy-D-ribulose 1-phosphate -> 2,3-diketo-5-methylthio-1-phosphopentane + H2O in the cytosol. 5-Methylthio-5-deoxy-D-ribulose 1-phosphate dehydratase (EC 4.2.1.109), no gene assigned. Rhea 15549, 15550; KEGG R07392; MetaNetX MNXR125830.
- 2 ATP + L-Glutamine + H2O + Bicarbonate -> 2 ADP + Carbamoyl phosphate + L-Glutamate + 2 H+ + Phosphate in the cytosol. Carbamoyl-phosphate synthase (glutamine-hydrolysing) (EC 6.3.5.5), encoded by k141_14_50 or k141_23_100 or k141_23_99 or (k141_23_100 and k141_23_99) or (k141_23_449 and k141_23_99). Rhea 18633, 18634; KEGG R00575; MetaNetX MNXR96485.
- 2-Oxoglutarate + L erythro 4 Hydroxyglutamate -> 4 Hydroxy 2 oxoglutarate + L-Glutamate in the cytosol. L erythro 4 Hydroxyglutamate2 oxoglutarate aminotransferase (EC 2.6.1.23), encoded by k141_23_417. MetaNetX MNXR97908.
- L 1 Pyrroline 3 hydroxy 5 carboxylate + 2 H+ + Nicotinamide adenine dinucleotide phosphate - reduced <-> Trans 4 Hydroxy L proline + Nicotinamide adenine dinucleotide phosphate in the cytosol. L hydroxyproline reductase  NADP (EC 1.5.1.12, 1.5.1.2), encoded by k141_23_14. KEGG R03293; MetaNetX MNXR100699.
- Trans 4 Hydroxy L proline + Nicotinamide adenine dinucleotide <-> L 1 Pyrroline 3 hydroxy 5 carboxylate + 2 H+ + Nicotinamide adenine dinucleotide - reduced in the cytosol. Trans-4-Hydroxy-L-proline:NAD+ 5-oxidoreductase Arginine and proline metabolism EC:1.5.1.2 (EC 1.5.1.12), encoded by k141_23_14. KEGG R03291; MetaNetX MNXR100698.
- L 1 Pyrroline 3 hydroxy 5 carboxylate + 2 H2O + Nicotinamide adenine dinucleotide -> L erythro 4 Hydroxyglutamate + H+ + Nicotinamide adenine dinucleotide - reduced in the cytosol. L-1-pyrroline-3-hydroxy-5-carboxylate dehydrogenase (EC 1.2.1.88, 1.5.1.12), no gene assigned. Rhea 31155, 31156; KEGG R04444; MetaNetX MNXR102616.

Genes: k141_22_183, k141_23_282, k141_22_184, k141_22_185, k141_22_242, k141_22_186, k141_22_179, k141_23_79, k141_22_180, k141_23_417, k141_14_50, k141_23_100, k141_23_99, k141_23_449, k141_22_147, k141_23_418, k141_23_14, k141_23_388, k141_22_182, k141_23_338